33033.16 (emmamglass/ProbioticsAndWomensHealth): Nicotinate and nicotinamide metabolism
Organism: Parvimonas micra
14 reactions and 15 genes.
The model file names no subsystems; reactions are grouped by the subsystem or pathway that their identifiers have in BiGG, VMH, KEGG or MetaCyc, so a group may be only a fragment of its pathway.
Identifiers like hma:rrnAC0821 are KEGG genes, often of other species, which seem to stand in for this genome's matching genes.

1. Rxnbwi-19.X (rxn38696_c), EC 2.7.1.23
   ATP + NAD ⇌ NADP + ADP + H+  (cytosol)
   Genes: hma:rrnAC0821 or pmic:NW74_02470

2. NAD diphosphatase (rxn38181_c), EC 3.6.1.22, 3.6.1.9
   H2O + NAD → Nicotinamide ribonucleotide + AMP + 2 H+  (cytosol)
   Genes: aaqu:D3M96_10505 or bhu:bhn_I2652

3. Atp:Nicotinamide-Nucleotide Adenylyltransferase, Nucleus (rxn35311_c), EC 2.7.7.1, 2.7.7.18
   ATP + Nicotinamide ribonucleotide ⇌ NAD + PPi  (cytosol)
   Genes: clt:CM240_1495 or smf:Smon_0517 or vbc:C5Q97_19795

4. Nicotinamide ribonucleotide phosphohydrolase (rxn30860_c), EC 3.1.3.5
   H2O + Nicotinamide ribonucleotide ⇌ Phosphate + N-Ribosylnicotinamide  (cytosol)
   Genes: sga:GALLO_1182

5. N-Ribosylnicotinamide:orthophosphate ribosyltransferase (rxn01646_c), EC 2.4.2.1
   N-Ribosylnicotinamide + Phosphate ⇌ Nicotinamide + H+ + Ribose 1-phosphate  (cytosol)
   Genes: pmic:NW74_05955

6. Nicotinamidase (rxn38280_c), EC 3.5.1.19, 3.5.1.4
   H2O + Nicotinamide ⇌ NH3 + Niacin  (cytosol)
   Genes: thp:BG95_01550 or pmic:NW74_01500

7. Nicotinate D-ribonucleoside:orthophosphate ribosyltransferase (rxn01647_c), EC 2.4.2.1
   Nicotinate D-ribonucleoside + Phosphate ⇌ H+ + Niacin + Ribose 1-phosphate  (cytosol)
   Genes: pmic:NW74_05955

8. Nicotinate Phosphoribosyltransferase (rxn31946_c), EC 2.4.2.11
   PPi + Nicotinate ribonucleotide ⇌ PRPP + Niacin  (cytosol)
   Genes: aaxa:NCTC10138_01451 or pmic:NW74_06250

9. ATP:N-ribosylnicotinamide 5'-phosphotransferase (rxn01671_c), EC 2.7.1.22
   ATP + N-Ribosylnicotinamide ⇌ ADP + H+ + Nicotinamide ribonucleotide  (cytosol)
   Genes: smf:Smon_0517

10. Maleamate Amidohydrolase (rxn02523_c), EC 3.5.1.107
   Maleate + NH3 ⇌ Maleamate + H2O  (cytosol)
   Genes: micc:AUP74_02925

11. Nad(+) Synthetase (rxn32216_c), EC 6.3.1.5, 6.3.5.1
   Deamido-NAD + ATP + NH3 → NAD + PPi + AMP + 2 H+  (cytosol)
   Genes: pmic:NW74_02225

12. Deamino-NAD+ nucleotidohydrolase (rxn02154_c), EC 3.6.1.22, 3.6.1.9
   H2O + Deamido-NAD ⇌ AMP + 2 H+ + Nicotinate ribonucleotide  (cytosol)
   Genes: aaqu:D3M96_10505 or bhu:bhn_I2652

13. Atp:Nicotinamide-Nucleotide Adenylyltransferase, Nucleus (rxn35310_c), EC 2.7.7.1, 2.7.7.18
   ATP + Nicotinate ribonucleotide → PPi + Deamido-NAD  (cytosol)
   Genes: clt:CM240_1495 or smf:Smon_0517 or vbc:C5Q97_19795

14. Nicotinate D-ribonucleotide phosphohydrolase (rxn02400_c), EC 3.1.3.5
   H2O + Nicotinate ribonucleotide → Phosphate + Nicotinate D-ribonucleoside  (cytosol)
   Genes: sga:GALLO_1182